One subsystem of KBase model GCF_000513295.1, a genome-scale metabolic model of Magnetospirillum gryphiswaldense MSR-1 v2: 18 reactions and 15 genes.
The model file names no subsystems; reactions are grouped by the subsystem or pathway that their identifiers have in BiGG, VMH, KEGG or MetaCyc, so a group may be only a fragment of its pathway.

reaction | equation | compartment | EC | gene rule | PMID
N2-Acetyl-L-ornithine:2-oxoglutarate aminotransferase | 2-Oxoglutarate + N-Acetylornithine <=> L-Glutamate + 2-Acetamido-5-oxopentanoate | cytosol | 2.6.1.11 | MGMSR_RS14375 | -
ATP:L-glutamate 5-phosphotransferase | ATP + L-Glutamate <=> ADP + L-Glutamyl 5-phosphate | cytosol | 2.7.2.11 | MGMSR_RS08580 | -
L-glutamate-5-semialdehyde:NADP+ 5-oxidoreductase (phosphorylating) | NADPH + H+ + L-Glutamyl 5-phosphate => NADP + Phosphate + L-Glutamate5-semialdehyde | cytosol | 1.2.1.41 | MGMSR_RS08575 | -
L-glutamate 5-semialdehyde dehydratase (spontaneous) | L-Glutamate5-semialdehyde => H2O + H+ + 1-Pyrroline-5-carboxylate | cytosol | - | - | -
L-Proline:NADP+ 5-oxidoreductase | NADP + L-Proline <=> NADPH + 2 H+ + 1-Pyrroline-5-carboxylate | cytosol | 1.5.1.2 | MGMSR_RS13580 | -
L-Proline:NAD+ 5-oxidoreductase | NAD + L-Proline <=> NADH + 2 H+ + 1-Pyrroline-5-carboxylate | cytosol | 1.5.1.2 | MGMSR_RS13580 | -
Acetyl-CoA:L-glutamate N-acetyltransferase | Acetyl-CoA + L-Glutamate => CoA + H+ + N-Acetyl-L-glutamate | cytosol | 2.3.1.1 | MGMSR_RS14470 | -
N2-Acetyl-L-ornithine:L-glutamate N-acetyltransferase | L-Glutamate + N-Acetylornithine <=> Ornithine + N-Acetyl-L-glutamate | cytosol | 2.3.1.35 | MGMSR_RS14470 | -
N2-Acetyl-L-ornithine amidohydrolase | H2O + N-Acetylornithine <=> Acetate + Ornithine | cytosol | 3.5.1.14, 3.5.1.16 | MGMSR_RS05765 | -
Carbamoyl-phosphate:L-ornithine carbamoyltransferase | Ornithine + Carbamoylphosphate => Phosphate + H+ + Citrulline | cytosol | 2.1.3.3 | MGMSR_RS14370 | -
L-ornithine carboxy-lyase (putrescine-forming) | Ornithine + H+ => CO2 + Putrescine | cytosol | 4.1.1.17 | - | -
ATP:N-acetyl-L-glutamate 5-phosphotransferase | ATP + N-Acetyl-L-glutamate <=> ADP + n-acetylglutamyl-phosphate | cytosol | 2.7.2.8 | MGMSR_RS18660 and MGMSR_RS19860 | -
N-acetyl-L-glutamate-5-semialdehyde:NADP+ 5-oxidoreductase (phosphrylating) | NADPH + H+ + n-acetylglutamyl-phosphate => NADP + Phosphate + 2-Acetamido-5-oxopentanoate | cytosol | 1.2.1.38 | MGMSR_RS13165 | -
4-Guanidinobutanamide amidohydrolase | H2O + 4-Guanidinobutanamide => NH3 + 4-Guanidinobutanoate | cytosol | 3.5.1.4 | MGMSR_RS17310 | -
Agmatine amidinohydrolase | H2O + Agmatine => Urea + Putrescine | cytosol | 3.5.3.11 | MGMSR_RS07015 | -
4-Aminobutyraldehyde:NAD+ oxidoreductase | H2O + NADP + 4-Aminobutanal => NADPH + 2 H+ + GABA | cytosol | 1.2.1.3 | MGMSR_RS00980 and MGMSR_RS14505 | -
4-aminobutanal:NAD+ 1-oxidoreductase | H2O + NAD + 4-Aminobutanal => NADH + 2 H+ + GABA | cytosol | 1.2.1.-, 1.2.1.19, 1.2.1.3 | MGMSR_RS00980 and MGMSR_RS14505 | -
Urea-1-carboxylate amidohydrolase | H2O + 3 H+ + Allophanate => 2 CO2 + 2 NH3 | cytosol | 3.5.1.54 | MGMSR_RS00550 | -

Genes: MGMSR_RS08580, MGMSR_RS14470, MGMSR_RS14375, MGMSR_RS17310, MGMSR_RS18660, MGMSR_RS19860, MGMSR_RS13580, MGMSR_RS05765, MGMSR_RS07015, MGMSR_RS00980, MGMSR_RS14505, MGMSR_RS08575, MGMSR_RS13165, MGMSR_RS00550, MGMSR_RS14370

Subsystem: Arginine and proline metabolism